AGORA2 Streptococcus sanguinis SK340: CoA synthesis
Organism: Streptococcus sanguinis SK340
10 reactions and 13 genes.

reaction | equation | compartment | EC | gene rule | PMID
2DHPL: 2 dehydropantoate formaldehyde lyase 3 methyl 2 oxobutanoate forming | 2-Dehydropantoate <=> 3-methyl-2-oxobutanoate + formaldehyde | cytosol | - | HMPREF9387_RS00160 or WP_002916802.1 | -
ACPS1: acyl-carrier protein synthase | apoprotein + Coenzyme A => acyl carrier protein + proton + adenosine 3,5-bismonophosphate(4-) | cytosol | 2.7.8.7 | HMPREF9387_RS02555 or (HMPREF9387_RS04885 or WP_002924944.1) | -
DPRr: 2 dehydropantoate 2 reductase | 2-Dehydropantoate + proton + Nicotinamide adenine dinucleotide phosphate - reduced <=> Nicotinamide adenine dinucleotide phosphate + (R)-Pantoate | cytosol | 1.1.1.169 | HMPREF9387_RS01940 or WP_002925916.1 | -
PNTK: Pantothenate Kinase | ATP + (R)-Pantothenate => D-4-Phosphopantothenate + ADP + proton | cytosol | 2.7.1.33 | 888814.4.1344_7.peg | -
PPNCL3: Phosphopantothenate-Cysteine Ligase | D-4-Phosphopantothenate + ATP + L-cysteine => N-((R)-4-Phosphopantothenoyl)-L-cysteine + AMP + proton + Diphosphate | cytosol | 6.3.2.-, 6.3.2.5 | HMPREF9387_RS05605 | -
PPCDC: Phosphopantothenoylcysteine Decarboxylase | N-((R)-4-Phosphopantothenoyl)-L-cysteine + proton => Carbon dioxide + Pantetheine 4-phosphate | cytosol | 4.1.1.36 | 888814.4.1182.peg | -
PTPAT: Phosphopantetheine Adenylyltransferase (Ec 2.7.7.3) | ATP + proton + Pantetheine 4-phosphate => Dephospho-CoA + Diphosphate | cytosol | - | 888814.4.1744_15.peg | -
DPCOAK: Dephospho Coenzyme A Kinase | ATP + Dephospho-CoA => ADP + Coenzyme A + proton | cytosol | 2.7.1.24 | 888814.4.772_12.peg | -
r0578: ATP:Pantothenate 4-Phosphotransferase | ATP + pantetheine <=> ADP + proton + Pantetheine 4-phosphate | cytosol | 2.7.1.33 | 888814.4.1344_7.peg | -
r0671: (R)-4-Phosphopantothenate:L-Cysteine Ligase Ec:6.3.2.5 | D-4-Phosphopantothenate + CTP + L-cysteine => N-((R)-4-Phosphopantothenoyl)-L-cysteine + CMP + proton + Diphosphate | cytosol | 6.3.2.5 | 888814.4.1183.peg | -

Genes: HMPREF9387_RS00160, WP_002916802.1, HMPREF9387_RS02555, HMPREF9387_RS04885, WP_002924944.1, 888814.4.772_12.peg, HMPREF9387_RS01940, WP_002925916.1, 888814.4.1344_7.peg, 888814.4.1182.peg, HMPREF9387_RS05605, 888814.4.1744_15.peg, 888814.4.1183.peg